Amino sugar and nucleotide sugar metabolism in Latilactobacillus sakei
Subsystem of Lactobacillus sakei strain Probio65 (Tjmoutinho/Lactobacillus), a genome-scale metabolic model of Latilactobacillus sakei. It holds 17 reactions and 17 genes.
The model file names no subsystems; reactions are grouped by the subsystem or pathway that their identifiers have in BiGG, VMH, KEGG or MetaCyc, so a group may be only a fragment of its pathway.

- ATP + L-Arabinose <=> ADP + H+ + beta-L-Arabinose 1-phosphate in the cytosol. ATP:L-arabinose 1-phosphotransferase (EC 2.7.1.46), encoded by 1599__SBML_DOT5SBML_DOT__peg_._1210.
- CDPparatose <=> CDPtyvelose in the cytosol. CDP-3,6-dideoxy-D-glucose 2-epimerase (EC 5.1.3.10), encoded by 1599__SBML_DOT5SBML_DOT__peg_._736.
- N-Acetyl-D-glucosamine 6-phosphate <=> N-Acetyl-D-glucosamine1-phosphate in the cytosol. N-Acetyl-D-glucosamine 1-phosphate 1,6-phosphomutase (EC 5.4.2.3), encoded by 1599__SBML_DOT5SBML_DOT__peg_._1954.
- UTP + N-Acetyl-D-glucosamine1-phosphate <=> PPi + UDP-N-acetylglucosamine in the cytosol. UTP:N-acetyl-alpha-D-glucosamine-1-phosphate uridylyltransferase (EC 2.7.7.23), encoded by 1599__SBML_DOT5SBML_DOT__peg_._858 and 1599__SBML_DOT5SBML_DOT__peg_._858.
- H2O + UDP-N-acetylglucosamine => UDP + N-Acetyl-D-mannosamine in the cytosol. UDP-N-acetyl-D-glucosamine 2-epimerase (EC 3.2.1.183, 5.1.3.14), encoded by 1599__SBML_DOT5SBML_DOT__peg_._736.
- ATP + N-Acetyl-D-mannosamine <=> ADP + H+ + N-Acetylmannosamine 6-phosphate in the cytosol. ATP:N-acyl-D-mannosamine 6-phosphotransferase (EC 2.7.1.60), encoded by 1599__SBML_DOT5SBML_DOT__peg_._1216.
- N-Acetyl-D-glucosamine 6-phosphate <=> N-Acetylmannosamine 6-phosphate in the cytosol. N-Acetyl-D-glucosamine 6-phosphate 2-epimerase (EC 5.1.3.9), encoded by 1599__SBML_DOT5SBML_DOT__peg_._854.
- UDP-N-acetylglucosamine <=> UDP-N-acetyl-D-galactosamine in the cytosol. UDP-N-acetyl-D-glucosamine 4-epimerase (EC 5.1.3.2, 5.1.3.7), encoded by 1599__SBML_DOT5SBML_DOT__peg_._1922 or 1599__SBML_DOT5SBML_DOT__peg_._493.
- UDP-N-acetylglucosamine <=> UDP-N-acetyl-D-mannosamine in the cytosol. UDP-N-acetyl-D-glucosamine 2-epimerase (EC 5.1.3.14), encoded by 1599__SBML_DOT5SBML_DOT__peg_._736.
- UDP-N-acetylglucosamine + Phosphoenolpyruvate <=> Phosphate + UDP-N-acetylglucosamine enolpyruvate in the cytosol. Phosphoenolpyruvate:UDP-N-acetyl-D-glucosamine 1-carboxyvinyl-transferase (EC 2.5.1.7), encoded by 1599__SBML_DOT5SBML_DOT__peg_._349 or 1599__SBML_DOT5SBML_DOT__peg_._842.
- NADP + UDP-MurNAc <=> NADPH + H+ + UDP-N-acetylglucosamine enolpyruvate in the cytosol. UDP-N-acetylmuramate:NADP+ oxidoreductase (EC 1.1.1.158, 1.3.1.98), encoded by 1599__SBML_DOT5SBML_DOT__peg_._550.
- H2O + N-Acetyl-D-glucosamine 6-phosphate <=> Acetate + D-Glucosamine phosphate in the cytosol. N-Acetyl-D-glucosamine-6-phosphate amidohydrolase (EC 3.5.1.25), encoded by 1599__SBML_DOT5SBML_DOT__peg_._801.
- H2O + D-Glucosamine phosphate => NH3 + D-fructose-6-phosphate in the cytosol. D-glucosamine-6-phosphate aminohydrolase (ketol isomerizing) (EC 3.5.99.6), encoded by 1599__SBML_DOT5SBML_DOT__peg_._1568.
- ATP + GLUM <=> ADP + H+ + D-Glucosamine phosphate in the cytosol. ATP:D-glucosamine 6-phosphotransferase (EC 2.7.1.1, 2.7.1.8), encoded by 1599__SBML_DOT5SBML_DOT__peg_._1391.
- D-Glucosamine1-phosphate <=> D-Glucosamine phosphate in the cytosol. D-Glucosamine 1-phosphate 1,6-phosphomutase (EC 5.4.2.10), encoded by 1599__SBML_DOT5SBML_DOT__peg_._1667 or 1599__SBML_DOT5SBML_DOT__peg_._570.
- Acetyl-CoA + D-Glucosamine1-phosphate => CoA + H+ + N-Acetyl-D-glucosamine1-phosphate in the cytosol. Acetyl-CoA:D-glucosamine-1-phosphate N-acetyltransferase (EC 2.3.1.157), encoded by 1599__SBML_DOT5SBML_DOT__peg_._858 and 1599__SBML_DOT5SBML_DOT__peg_._858.
- ATP + D-Galacturonate <=> ADP + H+ + D-Galacturonate 1-phosphate in the cytosol. ATP:D-galacturonate 1-phosphotransferase (EC 2.7.1.44), encoded by 1599__SBML_DOT5SBML_DOT__peg_._586.